One subsystem of P1_D9 (Mvgnu/glyclact), a genome-scale metabolic model of an organism or community that the file does not name: 391 reactions and 340 genes (part 1 of 3).
The model file names no subsystems; reactions are grouped by the subsystem or pathway that their identifiers have in BiGG, VMH, KEGG or MetaCyc, so a group may be only a fragment of its pathway.

reaction | equation | compartment | EC | gene rule | PMID
1,2 diacylglycerol transport via flipping (periplasm to cytoplasm, n-C14:0) | 1,2-Diacyl-sn-glycerol (ditetradecanoyl, n-C14:0) [periplasm] -> 1,2-Diacyl-sn-glycerol (ditetradecanoyl, n-C14:0) [cytosol] | several | - | - | -
1,2 diacylglycerol transport via flipping (periplasm to cytoplasm, n-C16:0) | 1,2-Diacyl-sn-glycerol (dihexadecanoyl, n-C16:0) [periplasm] -> 1,2-Diacyl-sn-glycerol (dihexadecanoyl, n-C16:0) [cytosol] | several | - | - | -
1,2 diacylglycerol transport via flipping (periplasm to cytoplasm, n-C18:0) | 1,2-Diacyl-sn-glycerol (dioctadecanoyl, n-C18:0) [periplasm] -> 1,2-Diacyl-sn-glycerol (dioctadecanoyl, n-C18:0) [cytosol] | several | - | - | -
1,2 diacylglycerol transport via flipping (periplasm to cytoplasm, n-C18:1) | 1,2-Diacyl-sn-glycerol (dioctadec-11-enoyl, n-C18:1) [periplasm] -> 1,2-Diacyl-sn-glycerol (dioctadec-11-enoyl, n-C18:1) [cytosol] | several | - | - | -
(R)-Propane-1,2-diol facilitated transport (periplasm) | (R)-Propane-1,2-diol [periplasm] <-> (R)-Propane-1,2-diol [cytosol] | several | - | CLLMHNFB_03487 | -
(S)-Propane-1,2-diol facilitated transport (periplasm) | (S)-Propane-1,2-diol [periplasm] <-> (S)-Propane-1,2-diol [cytosol] | several | - | CLLMHNFB_03487 | -
1,4-alpha-D-glucan transport via ABC system (periplasm) | 1,4-alpha-D-glucan [periplasm] + ATP [cytosol] + H2O [cytosol] -> 1,4-alpha-D-glucan [cytosol] + ADP [cytosol] + H+ [cytosol] + Phosphate [cytosol] | several | - | (CLLMHNFB_03028 and CLLMHNFB_04441 and CLLMHNFB_04443) or (CLLMHNFB_04440 and CLLMHNFB_04441 and CLLMHNFB_04442 and CLLMHNFB_04443) | -
2,3-diaminopropionate transport in via proton symport | 2,3-diaminopropionate [periplasm] + H+ [periplasm] -> 2,3-diaminopropionate [cytosol] + H+ [cytosol] | several | - | - | -
2 5 diketo D gluconate transport via proton symport  reversible  periplasm | 2,5-diketo-D-gluconate [periplasm] + H+ [periplasm] -> 2,5-diketo-D-gluconate [cytosol] + H+ [cytosol] | several | - | - | -
2-Acyl-sn-glycero-3-phosphatidate (n-C12:0) transporter via facilitated diffusion (periplasm) | 2-dodecanoyl-sn-glycerol 3-phosphate [periplasm] -> 2-dodecanoyl-sn-glycerol 3-phosphate [cytosol] | several | - | CLLMHNFB_03729 | -
2-Acyl-sn-glycero-3-phosphatidate (n-C14:1) transporter via facilitated diffusion (periplasm) | 2-tetradec-7-enoyl-sn-glycerol 3-phosphate [periplasm] -> 2-tetradec-7-enoyl-sn-glycerol 3-phosphate [cytosol] | several | - | CLLMHNFB_03729 | -
2-Acyl-sn-glycero-3-phosphatidate (n-C16:1) transporter via facilitated diffusion (periplasm) | 2-hexadec-9-enoyl-sn-glycerol 3-phosphate [periplasm] -> 2-hexadec-9-enoyl-sn-glycerol 3-phosphate [cytosol] | several | - | CLLMHNFB_03729 | -
2-Acyl-sn-glycero-3-phosphoethanolamine (n-C12:0) transporter via facilitated diffusion (periplasm) | 2-Acyl-sn-glycero-3-phosphoethanolamine (n-C12:0) [periplasm] -> 2-Acyl-sn-glycero-3-phosphoethanolamine (n-C12:0) [cytosol] | several | - | CLLMHNFB_03729 | -
2-Acyl-sn-glycero-3-phosphoethanolamine (n-C14:0) transporter via facilitated diffusion (periplasm) | 2-Acyl-sn-glycero-3-phosphoethanolamine (n-C14:0) [periplasm] -> 2-Acyl-sn-glycero-3-phosphoethanolamine (n-C14:0) [cytosol] | several | - | CLLMHNFB_03729 | -
2-Acyl-sn-glycero-3-phosphoethanolamine (n-C14:1) transporter via facilitated diffusion (periplasm) | 2-Acyl-sn-glycero-3-phosphoethanolamine (n-C14:1) [periplasm] -> 2-Acyl-sn-glycero-3-phosphoethanolamine (n-C14:1) [cytosol] | several | - | CLLMHNFB_03729 | -
2-Acyl-sn-glycero-3-phosphoethanolamine (n-C16:0) transporter via facilitated diffusion (periplasm) | 2-Acyl-sn-glycero-3-phosphoethanolamine (n-C16:0) [periplasm] -> 2-Acyl-sn-glycero-3-phosphoethanolamine (n-C16:0) [cytosol] | several | - | CLLMHNFB_03729 | -
2-Acyl-sn-glycero-3-phosphoethanolamine (n-C16:1) transporter via facilitated diffusion (periplasm) | 2-Acyl-sn-glycero-3-phosphoethanolamine (n-C16:1) [periplasm] -> 2-Acyl-sn-glycero-3-phosphoethanolamine (n-C16:1) [cytosol] | several | - | CLLMHNFB_03729 | -
2-Acyl-sn-glycero-3-phosphoethanolamine (n-C18:0) transporter via facilitated diffusion (periplasm) | 2-Acyl-sn-glycero-3-phosphoethanolamine (n-C18:0) [periplasm] -> 2-Acyl-sn-glycero-3-phosphoethanolamine (n-C18:0) [cytosol] | several | - | CLLMHNFB_03729 | -
2-Acyl-sn-glycero-3-phosphoethanolamine (n-C18:1) transporter via facilitated diffusion (periplasm) | 2-Acyl-sn-glycero-3-phosphoethanolamine (n-C18:1) [periplasm] -> 2-Acyl-sn-glycero-3-phosphoethanolamine (n-C18:1) [cytosol] | several | - | CLLMHNFB_03729 | -
2-Acyl-sn-glycero-3-phosphoglycerol (n-C12:0) transporter via facilitated diffusion (periplasm) | 2-Acyl-sn-glycero-3-phosphoglycerol (n-C12:0) [periplasm] -> 2-Acyl-sn-glycero-3-phosphoglycerol (n-C12:0) [cytosol] | several | - | CLLMHNFB_03729 | -
2-Acyl-sn-glycero-3-phosphoglycerol (n-C14:0) transporter via facilitated diffusion (periplasm) | 2-Acyl-sn-glycero-3-phosphoglycerol (n-C14:0) [periplasm] -> 2-Acyl-sn-glycero-3-phosphoglycerol (n-C14:0) [cytosol] | several | - | CLLMHNFB_03729 | -
2-Acyl-sn-glycero-3-phosphoglycerol (n-C14:1) transporter via facilitated diffusion (periplasm) | 2-Acyl-sn-glycero-3-phosphoglycerol (n-C14:1) [periplasm] -> 2-Acyl-sn-glycero-3-phosphoglycerol (n-C14:1) [cytosol] | several | - | CLLMHNFB_03729 | -
2-Acyl-sn-glycero-3-phosphoglycerol (n-C16:0) transporter via facilitated diffusion (periplasm) | 2-Acyl-sn-glycero-3-phosphoglycerol (n-C16:0) [periplasm] -> 2-Acyl-sn-glycero-3-phosphoglycerol (n-C16:0) [cytosol] | several | - | CLLMHNFB_03729 | -
2-Acyl-sn-glycero-3-phosphoglycerol (n-C16:1) transporter via facilitated diffusion (periplasm) | 2-Acyl-sn-glycero-3-phosphoglycerol (n-C16:1) [periplasm] -> 2-Acyl-sn-glycero-3-phosphoglycerol (n-C16:1) [cytosol] | several | - | CLLMHNFB_03729 | -
2-Acyl-sn-glycero-3-phosphoglycerol (n-C18:0) transporter via facilitated diffusion (periplasm) | 2-Acyl-sn-glycero-3-phosphoglycerol (n-C18:0) [periplasm] -> 2-Acyl-sn-glycero-3-phosphoglycerol (n-C18:0) [cytosol] | several | - | CLLMHNFB_03729 | -
2-Acyl-sn-glycero-3-phosphoglycerol (n-C18:1) transporter via facilitated diffusion (periplasm) | 2-Acyl-sn-glycero-3-phosphoglycerol (n-C18:1) [periplasm] -> 2-Acyl-sn-glycero-3-phosphoglycerol (n-C18:1) [cytosol] | several | - | CLLMHNFB_03729 | -
2 ketogluconate transporter | 2-Dehydro-D-gluconate [periplasm] + H+ [periplasm] -> 2-Dehydro-D-gluconate [cytosol] + H+ [cytosol] | several | - | CLLMHNFB_02052 | -
2-oxobutanoate transport out via proton symport (periplasm) | 2-Oxobutanoate [periplasm] + H+ [periplasm] -> 2-Oxobutanoate [cytosol] + H+ [cytosol] | several | - | - | -
D Glycerate 2 phosphate phosphate antiporter periplasm | D-Glycerate 2-phosphate [periplasm] + Phosphate [cytosol] -> D-Glycerate 2-phosphate [cytosol] + Phosphate [periplasm] | several | - | CLLMHNFB_02271 | -
3 Phospho D glycerate phosphate antiporter periplasm | 3-Phospho-D-glycerate [periplasm] + Phosphate [cytosol] -> 3-Phospho-D-glycerate [cytosol] + Phosphate [periplasm] | several | - | CLLMHNFB_02271 | -
3,4DHBZ1t LPAREN pp RPAREN | 3,4-Dihydroxybenzoate [periplasm] + H+ [periplasm] -> 3,4-Dihydroxybenzoate [cytosol] + H+ [cytosol] | several | - | CLLMHNFB_02013 | -
4 hydroxyphenylacetate transport in via proton symport periplasm | 4-Hydroxyphenylacetate [periplasm] + H+ [periplasm] -> 4-Hydroxyphenylacetate [cytosol] + H+ [cytosol] | several | - | - | -
4-hydroxy-L-threonine transport | 4-Hydroxy-L-threonine [periplasm] + H+ [periplasm] -> 4-Hydroxy-L-threonine [cytosol] + H+ [cytosol] | several | - | CLLMHNFB_03058 | -
5-Dehydro-D-gluconate transport via proton symport, reversible (periplasm) | 5-Dehydro-D-gluconate [periplasm] + H+ [periplasm] -> 5-Dehydro-D-gluconate [cytosol] + H+ [cytosol] | several | - | CLLMHNFB_01492 | -
5-Methylthio-D-ribose transport via proton symport (periplasm) | 5-Methylthio-D-ribose [periplasm] + H+ [periplasm] -> 5-Methylthio-D-ribose [cytosol] + H+ [cytosol] | several | - | - | -
Acetoacetate transport via proton symport  (periplasm) | Acetoacetate [periplasm] + H+ [periplasm] -> Acetoacetate [cytosol] + H+ [cytosol] | several | - | CLLMHNFB_02386 | -
Acetaldehyde reversible transport (periplasm) | Acetaldehyde [periplasm] <-> Acetaldehyde [cytosol] | several | - | none (spontaneous) | -
N-acetylneuraminate proton symport (periplasm) | N-Acetylneuraminate [periplasm] + H+ [periplasm] -> N-Acetylneuraminate [cytosol] + H+ [cytosol] | several | - | CLLMHNFB_03153 | -
Citrate transport via sodium symport  periplasm | Cis-Aconitate [periplasm] + Sodium [periplasm] -> Cis-Aconitate [cytosol] + Sodium [cytosol] | several | - | CLLMHNFB_04362 and CLLMHNFB_04364 | -
Cisaconitate transport periplasm | Cis-Aconitate [periplasm] -> Cis-Aconitate [cytosol] | several | - | CLLMHNFB_04206 and CLLMHNFB_04207 and CLLMHNFB_04208 | -
O-Acetyl-L-serine export via facilitated transport | O-Acetyl-L-serine [cytosol] -> O-Acetyl-L-serine [periplasm] | several | - | CLLMHNFB_01401 or CLLMHNFB_02644 or CLLMHNFB_02744 | -
Acetate reversible transport via proton symport (periplasm) | Acetate [periplasm] + H+ [periplasm] -> Acetate [cytosol] + H+ [cytosol] | several | - | CLLMHNFB_01636 | -
Na+/Acetate symport (periplasm) | Acetate [periplasm] + Sodium [periplasm] -> Acetate [cytosol] + Sodium [cytosol] | several | - | CLLMHNFB_04405 | -
Adenine transport via proton symport (reversible) (periplasm) | Adenine [periplasm] + H+ [periplasm] -> Adenine [cytosol] + H+ [cytosol] | several | - | CLLMHNFB_01865 or CLLMHNFB_01965 | -
Adenosine transport in via proton symport (periplasm) | Adenosine [periplasm] + H+ [periplasm] -> Adenosine [cytosol] + H+ [cytosol] | several | - | CLLMHNFB_02248 or CLLMHNFB_03852 | -
AEP transport via ABC system periplasm | 2-Aminoethylphosphonate [periplasm] + ATP [cytosol] + H2O [cytosol] -> 2-Aminoethylphosphonate [cytosol] + ADP [cytosol] + H+ [cytosol] + Phosphate [cytosol] | several | - | CLLMHNFB_01050 or CLLMHNFB_04632 | -
Copper transport in via permease  no H | Silver [periplasm] -> Silver [cytosol] | several | - | - | -
2-oxoglutarate reversible transport via symport (periplasm) | 2-Oxoglutarate [periplasm] + H+ [periplasm] -> 2-Oxoglutarate [cytosol] + H+ [cytosol] | several | - | CLLMHNFB_03534 | -
D-alanyl-D-alanine (DalaDala) transport via ABC system (periplasm) | D-Alanyl-D-alanine [periplasm] + ATP [cytosol] + H2O [cytosol] -> ADP [cytosol] + D-Alanyl-D-alanine [cytosol] + H+ [cytosol] + Phosphate [cytosol] | several | - | (CLLMHNFB_02838 and CLLMHNFB_02839 and CLLMHNFB_02841) or (CLLMHNFB_01142 and CLLMHNFB_02838 and CLLMHNFB_02839 and CLLMHNFB_02841) or (CLLMHNFB_02065 and CLLMHNFB_02067 and CLLMHNFB_02068 and CLLMHNFB_02841) or (CLLMHNFB_02666 and CLLMHNFB_02667 and CLLMHNFB_02668 and CLLMHNFB_02669) or (CLLMHNFB_02666 and CLLMHNFB_02668 and CLLMHNFB_02669 and CLLMHNFB_02670) or (CLLMHNFB_02065 and CLLMHNFB_02066 and CLLMHNFB_02067 and CLLMHNFB_02068 and CLLMHNFB_02069) or (CLLMHNFB_02666 and CLLMHNFB_02667 and CLLMHNFB_02668 and CLLMHNFB_02669 and CLLMHNFB_02670) | -
Allantoin transport in via proton symport (periplasm) | Allantoin [periplasm] + H+ [periplasm] -> Allantoin [cytosol] + H+ [cytosol] | several | - | - | -
D-allose transport via ABC system (periplasm) | D-Allose [periplasm] + ATP [cytosol] + H2O [cytosol] -> ADP [cytosol] + D-Allose [cytosol] + H+ [cytosol] + Phosphate [cytosol] | several | - | CLLMHNFB_03887 | -
L-asparagine reversible transport via proton symport (periplasm) | L-Asparagine [periplasm] + H+ [periplasm] -> L-Asparagine [cytosol] + H+ [cytosol] | several | - | CLLMHNFB_02713 | -
Arsenite efflux via ATP hydrolysis (periplasm) | Arsenite [cytosol] + ATP [cytosol] + H2O [cytosol] -> ADP [cytosol] + Arsenite [periplasm] + H+ [cytosol] + Phosphate [cytosol] | several | 3.6.3.16 | CLLMHNFB_03399 | -
Arsenate reversible transport via symport (periplasm) | Arsenate [periplasm] + H+ [periplasm] -> Arsenate [cytosol] + H+ [cytosol] | several | - | - | -
L-aspartate transport via ABC system (periplasm) | L-Aspartate [periplasm] + ATP [cytosol] + H2O [cytosol] -> ADP [cytosol] + L-Aspartate [cytosol] + H+ [cytosol] + Phosphate [cytosol] | several | 3.6.3.21 | (CLLMHNFB_00831 and CLLMHNFB_00832) or (CLLMHNFB_01354 and CLLMHNFB_01355 and CLLMHNFB_01356) or (CLLMHNFB_01355 and CLLMHNFB_01356 and CLLMHNFB_01358) or (CLLMHNFB_01354 and CLLMHNFB_01355 and CLLMHNFB_01356 and CLLMHNFB_01358) or (CLLMHNFB_03198 and CLLMHNFB_03199 and CLLMHNFB_03200 and CLLMHNFB_03201) | -
L-aspartate uptake via facillitated diffusion | L-Aspartate [periplasm] <-> L-Aspartate [cytosol] | several | - | CLLMHNFB_04307 | -
Succinate:aspartate antiporter (periplasm) | L-Aspartate [periplasm] + Succinate [cytosol] <-> L-Aspartate [cytosol] + Succinate [periplasm] | several | - | CLLMHNFB_01328 or CLLMHNFB_04609 or CLLMHNFB_04741 | -
Succinate transport via diffusion in (periplasm) | Succinate [periplasm] <-> Succinate [cytosol] | several | - | CLLMHNFB_04307 | -
Citrate transport via succinate antiport (periplasm) | Citrate [periplasm] + Succinate [cytosol] -> Citrate [cytosol] + Succinate [periplasm] | several | - | CLLMHNFB_01319 | -
Citrate transport out via proton antiport (periplasm) | Citrate [cytosol] + H+ [periplasm] -> Citrate [periplasm] + H+ [cytosol] | several | - | - | -
Citrate transport via sodium symport  periplasm | Citrate [periplasm] + Sodium [periplasm] -> Citrate [cytosol] + Sodium [cytosol] | several | - | CLLMHNFB_04362 and CLLMHNFB_04364 | -
Citrate proton symport periplasm | Citrate [periplasm] + H+ [periplasm] -> Citrate [cytosol] + H+ [cytosol] | several | - | CLLMHNFB_00020 | -
Citrate transport periplasm | Citrate [periplasm] -> Citrate [cytosol] | several | - | CLLMHNFB_04206 and CLLMHNFB_04207 and CLLMHNFB_04208 | -
Succinate transport via proton symport (2 H) (periplasm) | 2 H+ [periplasm] + Succinate [periplasm] -> 2 H+ [cytosol] + Succinate [cytosol] | several | - | CLLMHNFB_01549 or CLLMHNFB_01636 or CLLMHNFB_02076 | -
Succinate:fumarate antiporter (periplasm) | Fumarate [periplasm] + Succinate [cytosol] <-> Fumarate [cytosol] + Succinate [periplasm] | several | - | CLLMHNFB_01328 or CLLMHNFB_02449 or CLLMHNFB_03686 or CLLMHNFB_04609 or CLLMHNFB_04741 | -
Fumarate transport via diffusion in (periplasm) | Fumarate [periplasm] <-> Fumarate [cytosol] | several | - | CLLMHNFB_04307 | -
Succintate transport via proton symport (3 H) (periplasm) | 3 H+ [periplasm] + Succinate [periplasm] -> 3 H+ [cytosol] + Succinate [cytosol] | several | - | CLLMHNFB_02449 or CLLMHNFB_03686 or CLLMHNFB_04609 or CLLMHNFB_04741 | -
Succinate:malate antiporter (periplasm) | L-Malate [periplasm] + Succinate [cytosol] <-> L-Malate [cytosol] + Succinate [periplasm] | several | - | CLLMHNFB_01328 or CLLMHNFB_04609 or CLLMHNFB_04741 | -
Succinate:D-tartrate antiporter (periplasm) | Succinate [cytosol] + D-tartrate [periplasm] <-> Succinate [periplasm] + D-tartrate [cytosol] | several | - | CLLMHNFB_04609 | -
Tartrate/succinate antiporter (periplasm) | Succinate [cytosol] + L-tartrate [periplasm] <-> Succinate [periplasm] + L-tartrate [cytosol] | several | - | CLLMHNFB_02979 | -
D Tartrate facilitated transport periplasm | D-tartrate [periplasm] <-> D-tartrate [cytosol] | several | - | CLLMHNFB_04085 | -
Aspartate transport via proton symport (2 H) (periplasm) | L-Aspartate [periplasm] + 2 H+ [periplasm] -> L-Aspartate [cytosol] + 2 H+ [cytosol] | several | - | CLLMHNFB_02076 | -
L-asparate transport via proton symport (3 H) (periplasm) | L-Aspartate [periplasm] + 3 H+ [periplasm] -> L-Aspartate [cytosol] + 3 H+ [cytosol] | several | - | CLLMHNFB_02449 or CLLMHNFB_03686 or CLLMHNFB_04609 or CLLMHNFB_04741 | -
L-aspartate transport in via proton symport (periplasm) | L-Aspartate [periplasm] + H+ [periplasm] -> L-Aspartate [cytosol] + H+ [cytosol] | several | - | CLLMHNFB_04395 | -
Beta-alanine transport in via proton symport (periplasm) | Beta-Alanine [periplasm] + H+ [periplasm] -> Beta-Alanine [cytosol] + H+ [cytosol] | several | - | CLLMHNFB_01404 or CLLMHNFB_04518 | -
Transport of (r)-3-hydroxybutanoate [extraorganism-cytosol](passive) | (R)-3-Hydroxybutanoate [periplasm] + H+ [periplasm] -> (R)-3-Hydroxybutanoate [cytosol] + H+ [cytosol] | several | - | CLLMHNFB_02676 | -
R 3 Hydroxy acid transport diffusion C40   periplasm | (R)-3-Hydroxybutanoate [periplasm] <-> (R)-3-Hydroxybutanoate [cytosol] | several | - | - | -
Biotin transport via proton symport (periplasm) | Biotin [periplasm] + H+ [periplasm] -> Biotin [cytosol] + H+ [cytosol] | several | - | - | -
Butanol transport via proton symport (periplasm) | Butanol [periplasm] + H+ [periplasm] -> Butanol [cytosol] + H+ [cytosol] | several | - | - | -
Butanesulfonate transport via ABC system (periplasm) | ATP [cytosol] + Butanesulfonate [periplasm] + H2O [cytosol] -> ADP [cytosol] + Butanesulfonate [cytosol] + H+ [cytosol] + Phosphate [cytosol] | several | - | CLLMHNFB_00339 or (CLLMHNFB_00336 and CLLMHNFB_00339) or (CLLMHNFB_00337 and CLLMHNFB_00339) or (CLLMHNFB_00336 and CLLMHNFB_00337 and CLLMHNFB_00339) or (CLLMHNFB_01052 and CLLMHNFB_01053 and CLLMHNFB_01054) | -
Butyrate transport via proton symport, reversible (periplasm) | Butyrate (n-C4:0) [periplasm] + H+ [periplasm] -> Butyrate (n-C4:0) [cytosol] + H+ [cytosol] | several | - | CLLMHNFB_02386 | -
Benzyl alcohol transport in via proton symport (periplasm) | Benzyl alcohol [periplasm] + H+ [periplasm] -> Benzyl alcohol [cytosol] + H+ [cytosol] | several | - | - | -
Benzaldehyde transport in via proton symport (periplasm) | Benzaldehyde [periplasm] + H+ [periplasm] -> Benzaldehyde [cytosol] + H+ [cytosol] | several | - | - | -
Benzoate transport in via proton symport (periplasm) | Benzoate [periplasm] + H+ [periplasm] -> Benzoate [cytosol] + H+ [cytosol] | several | - | - | -
L-Cysteinylglycine (Cys-Gly) transport via ABC system (periplasm) | ATP [cytosol] + Cys Gly [periplasm] + H2O [cytosol] -> ADP [cytosol] + Cys Gly [cytosol] + H+ [cytosol] + Phosphate [cytosol] | several | - | (CLLMHNFB_02838 and CLLMHNFB_02839 and CLLMHNFB_02841) or (CLLMHNFB_01142 and CLLMHNFB_02838 and CLLMHNFB_02839 and CLLMHNFB_02841) or (CLLMHNFB_02065 and CLLMHNFB_02067 and CLLMHNFB_02068 and CLLMHNFB_02841) or (CLLMHNFB_02065 and CLLMHNFB_02066 and CLLMHNFB_02067 and CLLMHNFB_02068 and CLLMHNFB_02069) | -
Cinnamic acid transport  diffusion  periplasm | Trans-Cinnamate [cytosol] <-> Trans-Cinnamate [periplasm] | several | - | - | -
Chloramphenicol transport via diffusion  periplasm to cytosol | Chloramphenicol [periplasm] -> Chloramphenicol [cytosol] | several | - | - | -
CO2 transporter via diffusion (periplasm) | CO2 [periplasm] <-> CO2 [cytosol] | several | - | none (spontaneous) | -
L-carnitine transport via ABC system (periplasm) | ATP [cytosol] + L-Carnitine [periplasm] + H2O [cytosol] -> ADP [cytosol] + L-Carnitine [cytosol] + H+ [cytosol] + Phosphate [cytosol] | several | - | CLLMHNFB_04182 or (CLLMHNFB_04180 and CLLMHNFB_04181 and CLLMHNFB_04182) | -
L-carnitine outward transport (H+ antiport) | L-Carnitine [periplasm] + H+ [periplasm] -> L-Carnitine [cytosol] + H+ [cytosol] | several | - | CLLMHNFB_01635 or CLLMHNFB_04624 | -
Carnitine/butyrobetaine antiporter (periplasm) | L-Carnitine [periplasm] + Gamma-butyrobetaine [cytosol] -> L-Carnitine [cytosol] + Gamma-butyrobetaine [periplasm] | several | - | CLLMHNFB_01667 | -
Chromate transport via ABC system (periplasm) | ATP [cytosol] + Chromate [periplasm] + H2O [cytosol] -> ADP [cytosol] + Chromate [cytosol] + H+ [cytosol] + Phosphate [cytosol] | several | - | CLLMHNFB_01050 | -
Cytosine transport in via proton symport (periplasm) | Cytosine [periplasm] + H+ [periplasm] -> Cytosine [cytosol] + H+ [cytosol] | several | - | CLLMHNFB_03148 | -
Crotonobetaine transport via ABC system (periplasm) | ATP [cytosol] + Crotonobetaine [periplasm] + H2O [cytosol] -> ADP [cytosol] + Crotonobetaine [cytosol] + H+ [cytosol] + Phosphate [cytosol] | several | - | CLLMHNFB_04182 or (CLLMHNFB_04180 and CLLMHNFB_04181 and CLLMHNFB_04182) | -
Cronobetaine outward transport (H+ antiport) | Crotonobetaine [periplasm] + H+ [periplasm] <-> Crotonobetaine [cytosol] + H+ [cytosol] | several | - | CLLMHNFB_01635 or CLLMHNFB_04624 | -
Cyanate transport via proton symport  periplasm | Hydrogen cyanide [periplasm] + H+ [periplasm] -> Hydrogen cyanide [cytosol] + H+ [cytosol] | several | - | CLLMHNFB_00599 | -
D-cysteine uptake via ABC system (periplasm) | ATP [cytosol] + D-Cysteine [periplasm] + H2O [cytosol] -> ADP [cytosol] + D-Cysteine [cytosol] + H+ [cytosol] + Phosphate [cytosol] | several | - | - | -
Cytidine transport in via proton symport (periplasm) | Cytidine [periplasm] + H+ [periplasm] -> Cytidine [cytosol] + H+ [cytosol] | several | - | CLLMHNFB_02248 or CLLMHNFB_03852 | -
Deoxyadenosine transport in via proton symport (periplasm) | Deoxyadenosine [periplasm] + H+ [periplasm] -> Deoxyadenosine [cytosol] + H+ [cytosol] | several | - | CLLMHNFB_02248 or CLLMHNFB_03852 | -
D-alanine transport in via proton symport (periplasm) | D-Alanine [periplasm] + H+ [periplasm] -> D-Alanine [cytosol] + H+ [cytosol] | several | - | CLLMHNFB_01404 or CLLMHNFB_04518 | -
M-diaminopimelic acid ABC transport (periplasm) | Meso-2,6-Diaminoheptanedioate [periplasm] + ATP [cytosol] + H2O [cytosol] -> Meso-2,6-Diaminoheptanedioate [cytosol] + ADP [cytosol] + H+ [cytosol] + Phosphate [cytosol] | several | - | CLLMHNFB_03416 | -
Deoxycytidine transport in via proton symport (periplasm) | Deoxycytidine [periplasm] + H+ [periplasm] -> Deoxycytidine [cytosol] + H+ [cytosol] | several | - | CLLMHNFB_02248 or CLLMHNFB_03852 | -
2-dehydro-3-deoxy-D-gluconate transport via proton symport, reversible (periplasm) | 2-Dehydro-3-deoxy-D-gluconate [periplasm] + H+ [periplasm] -> 2-Dehydro-3-deoxy-D-gluconate [cytosol] + H+ [cytosol] | several | - | CLLMHNFB_04098 | -
Deoxyguanosine transport in via proton symport (periplasm) | Deoxyguanosine [periplasm] + H+ [periplasm] -> Deoxyguanosine [cytosol] + H+ [cytosol] | several | - | CLLMHNFB_03852 | -
Deoxyinosine transport in via proton symport (periplasm) | Deoxyinosine [periplasm] + H+ [periplasm] -> Deoxyinosine [cytosol] + H+ [cytosol] | several | - | CLLMHNFB_03852 | -
Deoxy D ribose transport via proton symport periplasm | Deoxyribose [periplasm] + H+ [periplasm] -> Deoxyribose [cytosol] + H+ [cytosol] | several | - | CLLMHNFB_01909 | -
D-serine transport in via proton symport (periplasm) | H+ [periplasm] + D-Serine [periplasm] -> H+ [cytosol] + D-Serine [cytosol] | several | - | CLLMHNFB_01404 or CLLMHNFB_04518 | -
Deoxyuridine transport in via proton symport (periplasm) | Deoxyuridine [periplasm] + H+ [periplasm] -> Deoxyuridine [cytosol] + H+ [cytosol] | several | - | CLLMHNFB_02248 or CLLMHNFB_03852 | -
D-xylonate reversible tranposrt (periplasm) | D-Xylonate [periplasm] <-> D-Xylonate [cytosol] | several | - | - | -
1-deoxy-d-xyluose transport | 1-deoxy-D-xylulose [periplasm] + H+ [periplasm] -> 1-deoxy-D-xylulose [cytosol] + H+ [cytosol] | several | - | - | -
D-lactate transport via proton symport (periplasm) | H+ [periplasm] + D-Lactate [periplasm] <-> H+ [cytosol] + D-Lactate [cytosol] | several | - | CLLMHNFB_02016 | -
Ethanolamine transport in via proton symport | Ethanolamine [periplasm] + H+ [periplasm] -> Ethanolamine [cytosol] + H+ [cytosol] | several | - | CLLMHNFB_03671 | -
Ethanesulfonate transport via ABC system (periplasm) | ATP [cytosol] + Ethanesulfonate [periplasm] + H2O [cytosol] -> ADP [cytosol] + Ethanesulfonate [cytosol] + H+ [cytosol] + Phosphate [cytosol] | several | - | CLLMHNFB_00339 or (CLLMHNFB_00336 and CLLMHNFB_00339) or (CLLMHNFB_00337 and CLLMHNFB_00339) or (CLLMHNFB_00336 and CLLMHNFB_00337 and CLLMHNFB_00339) | -
Ethanol reversible transport via diffusion (periplasm) | Ethanol [periplasm] <-> Ethanol [cytosol] | several | - | none (spontaneous) | -
Fructose-6-phosphate transport via phosphate antiport (periplasm) | D-Fructose 6-phosphate [periplasm] + 2 Phosphate [cytosol] -> D-Fructose 6-phosphate [cytosol] + 2 Phosphate [periplasm] | several | - | CLLMHNFB_01914 | -
Fatty-acid--CoA ligase (isobutanoate transport via vectoral Co-A coupling) | ATP [cytosol] + CoA [cytosol] + H+ [periplasm] + Isobutyrate [periplasm] -> AMP [cytosol] + H+ [cytosol] + Isobutyryl-CoA [cytosol] + Diphosphate [cytosol] | several | - | - | -
Fatty-acid--CoA ligase (isovalerate transport via vectoral Co-A coupling) | 3-Methylbutanoic acid [periplasm] + ATP [cytosol] + CoA [cytosol] + H+ [periplasm] -> AMP [cytosol] + H+ [cytosol] + Isovaleryl-CoA [cytosol] + Diphosphate [cytosol] | several | - | - | -
Fatty-acid--CoA ligase (pentanoate / valerate transport via vectoral Co-A coupling) | ATP [cytosol] + CoA [cytosol] + H+ [periplasm] + Pentanoate [periplasm] -> AMP [cytosol] + H+ [cytosol] + Diphosphate [cytosol] + Pentanoyl-CoA [cytosol] | several | - | - | -
FAD transporter, periplasm | FAD [cytosol] -> FAD [periplasm] | several | - | CLLMHNFB_00501 | -
Formaldehyde transport via diffusion (periplasm) | Formaldehyde [periplasm] <-> Formaldehyde [cytosol] | several | - | none (spontaneous) | -
Iron (II) transport via ABC system (GTP) (periplasm) | Fe2+ [periplasm] + GTP [cytosol] + H2O [cytosol] -> Fe2+ [cytosol] + GDP [cytosol] + H+ [cytosol] + Phosphate [cytosol] | several | - | CLLMHNFB_03620 | -
Iron (III) transport via ABC system (GTP) (periplasm) | Iron (Fe3+) [periplasm] + GTP [cytosol] + H2O [cytosol] -> Iron (Fe3+) [cytosol] + GDP [cytosol] + H+ [cytosol] + Phosphate [cytosol] | several | - | CLLMHNFB_03620 | -
Enterochelin transport2 via ABC system periplasm | ATP [cytosol] + Enterochelin [cytosol] + H2O [cytosol] -> ADP [cytosol] + Enterochelin [periplasm] + H+ [cytosol] + Phosphate [cytosol] | several | - | CLLMHNFB_04253 | -
Enterochelin transport (secretion) | Enterochelin [cytosol] + H+ [periplasm] -> Enterochelin [periplasm] + H+ [cytosol] | several | - | CLLMHNFB_01295 | -
FMN transporter, periplasm | FMN C17H19N4O9P [cytosol] -> FMN C17H19N4O9P [periplasm] | several | - | CLLMHNFB_00501 | -
Formamide transport | Formamide [cytosol] <-> Formamide [periplasm] | several | - | - | -
Fructoselysine transport via proton symport (periplasm) | Fructoselysine [periplasm] + H+ [periplasm] -> Fructoselysine [cytosol] + H+ [cytosol] | several | - | - | -
D-fructuronate transport via proton symport, reversible (periplasm) | D-Fructuronate [periplasm] + H+ [periplasm] -> D-Fructuronate [cytosol] + H+ [cytosol] | several | - | CLLMHNFB_01539 | -
L-fucose transport via proton symport (periplasm) | L-Fucose [periplasm] + H+ [periplasm] -> L-Fucose [cytosol] + H+ [cytosol] | several | - | - | -
Fumarate transport via proton symport (2 H) (periplasm) | Fumarate [periplasm] + 2 H+ [periplasm] -> Fumarate [cytosol] + 2 H+ [cytosol] | several | - | CLLMHNFB_02076 | -
Fumarate transport via proton symport (3 H) (periplasm) | Fumarate [periplasm] + 3 H+ [periplasm] -> Fumarate [cytosol] + 3 H+ [cytosol] | several | - | CLLMHNFB_01328 or CLLMHNFB_02449 or CLLMHNFB_03686 or CLLMHNFB_04609 or CLLMHNFB_04741 | -
Sn-glycerol-3-phosphocholine transport via ABC system (periplasm) | ATP [cytosol] + Sn-Glycero-3-phosphocholine [periplasm] + H2O [cytosol] -> ADP [cytosol] + Sn-Glycero-3-phosphocholine [cytosol] + H+ [cytosol] + Phosphate [cytosol] | several | - | (CLLMHNFB_02827 and CLLMHNFB_03028) or (CLLMHNFB_02148 and CLLMHNFB_02149 and CLLMHNFB_02150 and CLLMHNFB_02151) | -
Sn-glycerol-3-phosphoethanolamine transport via ABC system (periplasm) | ATP [cytosol] + Sn-Glycero-3-phosphoethanolamine [periplasm] + H2O [cytosol] -> ADP [cytosol] + Sn-Glycero-3-phosphoethanolamine [cytosol] + H+ [cytosol] + Phosphate [cytosol] | several | - | (CLLMHNFB_02827 and CLLMHNFB_03028) or (CLLMHNFB_02148 and CLLMHNFB_02149 and CLLMHNFB_02150 and CLLMHNFB_02151) | -
Sn-glycerol-3-phosphoglycerol transport via ABC system (periplasm) | ATP [cytosol] + Glycerophosphoglycerol [periplasm] + H2O [cytosol] -> ADP [cytosol] + Glycerophosphoglycerol [cytosol] + H+ [cytosol] + Phosphate [cytosol] | several | - | (CLLMHNFB_02827 and CLLMHNFB_03028) or (CLLMHNFB_02148 and CLLMHNFB_02149 and CLLMHNFB_02150 and CLLMHNFB_02151) | -
Sn-glycerol-3-phosphoethanolamine transport via ABC system (periplasm) | ATP [cytosol] + Sn-Glycero-3-phospho-1-inositol [periplasm] + H2O [cytosol] -> ADP [cytosol] + Sn-Glycero-3-phospho-1-inositol [cytosol] + H+ [cytosol] + Phosphate [cytosol] | several | - | (CLLMHNFB_02827 and CLLMHNFB_03028) or (CLLMHNFB_02148 and CLLMHNFB_02149 and CLLMHNFB_02150 and CLLMHNFB_02151) | -
Sn-glycerol-3-phosphoserine transport via ABC system (periplasm) | ATP [cytosol] + Glycerophosphoserine [periplasm] + H2O [cytosol] -> ADP [cytosol] + Glycerophosphoserine [cytosol] + H+ [cytosol] + Phosphate [cytosol] | several | - | (CLLMHNFB_02827 and CLLMHNFB_03028) or (CLLMHNFB_02148 and CLLMHNFB_02149 and CLLMHNFB_02150 and CLLMHNFB_02151) | -
Glucose-6-phosphate transport via phosphate antiport (periplasm) | D-Glucose 6-phosphate [periplasm] + 2 Phosphate [cytosol] -> D-Glucose 6-phosphate [cytosol] + 2 Phosphate [periplasm] | several | - | CLLMHNFB_01914 | -
L-galactonate transport via proton symport (periplasm) | L-Galactonate [periplasm] + H+ [periplasm] -> L-Galactonate [cytosol] + H+ [cytosol] | several | - | CLLMHNFB_01573 | -
D-galactonate transport via proton symport (periplasm) | D-Galactonate [periplasm] + H+ [periplasm] -> D-Galactonate [cytosol] + H+ [cytosol] | several | - | - | -
D-galactarte transport via proton symport, reversible (periplasm) | D-Galactarate [periplasm] + H+ [periplasm] -> D-Galactarate [cytosol] + H+ [cytosol] | several | - | CLLMHNFB_02371 or CLLMHNFB_02703 or CLLMHNFB_03065 or CLLMHNFB_03904 | -
D-galacturonate transport via proton symport, reversible (periplasm) | D-Galacturonate [periplasm] + H+ [periplasm] -> D-Galacturonate [cytosol] + H+ [cytosol] | several | - | CLLMHNFB_00218 or CLLMHNFB_03038 or (CLLMHNFB_01464 and CLLMHNFB_01465 and CLLMHNFB_01466) | -
D-galactose transport via ABC system (periplasm) | ATP [cytosol] + D-Galactose [periplasm] + H2O [cytosol] -> ADP [cytosol] + D-Galactose [cytosol] + H+ [cytosol] + Phosphate [cytosol] | several | 3.6.3.17 | (CLLMHNFB_01432 and CLLMHNFB_01433) or (CLLMHNFB_02466 and CLLMHNFB_02468) or (CLLMHNFB_01431 and CLLMHNFB_01433 and CLLMHNFB_01434) or (CLLMHNFB_02466 and CLLMHNFB_02467 and CLLMHNFB_02468) or (CLLMHNFB_01431 and CLLMHNFB_01432 and CLLMHNFB_01433 and CLLMHNFB_01434) | -

Subsystem: Transport, Inner Membrane